Glycerophospholipid metabolism in Enterococcus faecalis UAA907
Subsystem of AGORA2 Enterococcus faecalis UAA907, a genome-scale metabolic model of Enterococcus faecalis UAA907, version 2.01. It holds 157 reactions and 22 genes.

- 14-methyl-hexa-decanoyl-ACP + CoA <-> acyl carrier protein + fa12coa,Anteiso-C17:0 CoA Anteisoheptadecanoyl-CoA in the cytosol. 14-methyl-hexa-decanoyl-ACP[acyl-carrier-protein] transferase (EC 2.3.1.180), encoded by SCS_RS15600.
- 2-methylbutanoyl-CoA(4-) + acyl carrier protein <-> 2-methylbutanoyl-ACP,2-methylbutyryl-ACP + CoA in the cytosol. 2-methylbutanoyl-CoA[acyl-carrier-protein] transferase (EC 2.3.1.180), encoded by SCS_RS15600.
- 12-methyl-tetra-decanoyl-ACP + CoA <-> acyl carrier protein + fa4coa,Anteiso-C15:0 CoA Anteisopentadecanoyl-CoA in the cytosol. 12-methyl-tetra-decanoyl-ACP[acyl-carrier-protein] transferase (EC 2.3.1.180), encoded by SCS_RS15600.
- acyl carrier protein + isobutyryl-CoA(4-) <-> 2-methylpropionyl-ACP,isobutyryl-ACP + CoA in the cytosol. 2-methylpropionyl-CoA[acyl-carrier-protein] transferase (EC 2.3.1.180), encoded by SCS_RS15600.
- 14-methyl-pentadecanoyl-ACP + CoA <-> acyl carrier protein + fa6coa,Iso-C16:0 CoA Isohexadecanoyl-CoA in the cytosol. 14-methyl-pentadecanoyl-ACP[acyl-carrier-protein] transferase (EC 2.3.1.180), encoded by SCS_RS15600.
- 15-methyl-hexa-decanoyl-ACP + CoA <-> acyl carrier protein + fa11coa, Iso-C17:0 CoA Isoheptadecanoyl-CoA in the cytosol. 15-methyl-hexa-decanoyl-ACP[acyl-carrier-protein] transferase (EC 2.3.1.180), encoded by SCS_RS15600.
- 13-methyl-tetra-decanoyl-ACP + CoA <-> acyl carrier protein + fa3coa,Iso-C15:0 CoA Isopentadecanoyl-CoA in the cytosol. 13-methyl-tetra-decanoyl-ACP[acyl-carrier-protein] transferase (EC 2.3.1.180), encoded by SCS_RS15600.
- 12-methyl-tridecanoyl-ACP + CoA <-> acyl carrier protein + fa1coa,Iso-C14:0 CoA Isotetradecanoyl-CoA in the cytosol. 12-methyl-tridecanoyl-ACP[acyl-carrier-protein] transferase (EC 2.3.1.180), encoded by SCS_RS15600.
- acyl carrier protein + Isovaleryl-CoA <-> 3-methylbutanoyl-ACP,isovaleryl-ACP + CoA in the cytosol. 3-methylbutanoyl-CoA[acyl-carrier-protein] transferase (EC 2.3.1.180), encoded by SCS_RS15600.
- CoA + Palmitoyl-ACP (n-C16:0ACP) <-> acyl carrier protein + Palmitoyl-CoA (n-C16:0CoA) in the cytosol. hexadecanoyl-ACP[acyl-carrier-protein] transferase (EC 2.3.1.180), encoded by SCS_RS15600.
- CoA + Octadecanoyl-ACP (n-C18:0ACP) <-> acyl carrier protein + Stearoyl-CoA (n-C18:0CoA) in the cytosol. stearyl-ACP[acyl-carrier-protein] transferase (EC 2.3.1.180), encoded by SCS_RS15600.
- CoA + Myristoyl-ACP (n-C14:0ACP) <-> acyl carrier protein + Tetradecanoyl-CoA (n-C14:0CoA) in the cytosol. tetradecanoyl-ACP[acyl-carrier-protein] transferase (EC 2.3.1.180), encoded by SCS_RS15600.
- 1-tetradecanoyl-sn-glycerol 3-phosphate + Tetradecanoyl-CoA (n-C14:0CoA) -> CoA + 1,2-ditetradecanoyl-sn-glycerol 3-phosphate in the cytosol. myristoyl-1-acylglycerol-3-phosphate O-acyltransferase (EC 2.3.1.51), encoded by SCS_RS14945.
- CTP + H+ + 1,2-ditetradecanoyl-sn-glycerol 3-phosphate -> CDP-1,2-ditetradecanoylglycerol + Diphosphate in the cytosol. CDP-diacylglycerol synthetase (n-C14:0) (EC 2.7.7.41), encoded by SCS_RS14200.
- CDP-1,2-ditetradecanoylglycerol + Glycerol 3-phosphate -> CMP + H+ + Phosphatidylglycerophosphate (ditetradecanoyl, n-C14:0) in the cytosol. Phosphatidylglycerol synthase (n-C14:0) (EC 2.7.8.5), encoded by SCS_RS16760.
- 1-octadecanoyl-sn-glycerol 3-phosphate + Stearoyl-CoA (n-C18:0CoA) -> CoA + 1,2-dioctadecanoyl-sn-glycerol 3-phosphate in the cytosol. stearoyl-1-acylglycerol-3-phosphate O-acyltransferase (EC 2.3.1.51), encoded by SCS_RS14945.
- CTP + H+ + 1,2-dioctadecanoyl-sn-glycerol 3-phosphate -> CDP-1,2-dioctadecanoylglycerol + Diphosphate in the cytosol. CDP-diacylglycerol synthetase (n-C18:0) (EC 2.7.7.41), encoded by SCS_RS14200.
- CDP-1,2-dioctadecanoylglycerol + Glycerol 3-phosphate -> CMP + H+ + Phosphatidylglycerophosphate (dioctadecanoyl, n-C18:0) in the cytosol. Phosphatidylglycerol synthase (n-C18:0) (EC 2.7.8.5), encoded by SCS_RS16760.
- H2O + Phosphatidylglycerophosphate (dioctadecanoyl, n-C18:0) -> Phosphatidylglycerol (dioctadecanoyl, n-C18:0) + phosphate in the cytosol. phosphatidylglycerol phosphate phosphatase (n-C18:0) (EC 3.1.3.27), no gene assigned.
- 2 Phosphatidylglycerol (dioctadecanoyl, n-C18:0) <-> cardiolipin (tetraoctadecanoyl, n-C18:0) + Glycerol in the cytosol. stearoyl-cardiolipin synthase (EC 2.7.8.-), encoded by SCS_RS11275 or SCS_RS05545.
- 2 Phosphatidylglycerol (ditetradecanoyl, n-C14:0) <-> cardiolipin (tetratetradecanoyl, n-C14:0) + Glycerol in the cytosol. myristoyl-cardiolipin synthase (EC 2.7.8.-), encoded by SCS_RS05545 or SCS_RS11275.
- 2 Phosphatidylglycerol (dihexadecanoyl, n-C16:0) <-> cardiolipin (tetrahexadecanoyl, n-C16:0) + Glycerol in the cytosol. palmitoyl-cardiolipin synthase (EC 2.7.8.-), encoded by SCS_RS11275 or SCS_RS05545.
- 2 Phosphatidylglycerol (12-methyl-tetradecanoyl, anteiso-C15) <-> cardiolipin (12-methyl-tetradecanoyl, anteiso-C15) + Glycerol in the cytosol. anteisopentadecanoyl-cardiolipin synthase (EC 2.7.8.-), encoded by SCS_RS11275 or SCS_RS05545.
- 2 Phosphatidylglycerol (14-methyl-hexadecanoyl, anteiso-C17) <-> cardiolipin (14-methyl-hexadecanoyl, anteiso-C17) + Glycerol in the cytosol. anteisoheptadecanoyl-cardiolipin synthase (EC 2.7.8.-), encoded by SCS_RS11275 or SCS_RS05545.
- 2 Phosphatidylglycerol (12-methyltridecanoyl, iso-C14) <-> cardiolipin (12-methyl-tridecanoyl, iso-C14) + Glycerol in the cytosol. isotetradecanoyl-cardiolipin synthase (EC 2.7.8.-), encoded by SCS_RS05545 or SCS_RS11275.
- 2 Phosphatidylglycerol (13-methyltetradecanoyl, iso-C15) <-> cardiolipin (13-methyl-tetradecanoyl, iso-C15) + Glycerol in the cytosol. isopentadecanoyl-cardiolipin synthase (EC 2.7.8.-), encoded by SCS_RS11275 or SCS_RS05545.
- 2 Phosphatidylglycerol (14-methylpentadecanoyl, iso-C16) <-> cardiolipin (14-methyl-pentadecanoyl, iso-C16) + Glycerol in the cytosol. isohexadecanoyl-cardiolipin synthase (EC 2.7.8.-), encoded by SCS_RS11275 or SCS_RS05545.
- 2 Phosphatidylglycerol (15-methyl-hexadecanoyl, iso-C17) <-> cardiolipin (15-methyl-hexadecanoyl, iso-C17) + Glycerol in the cytosol. isoheptadecanoyl-cardiolipin synthase (EC 2.7.8.-), encoded by SCS_RS05545 or SCS_RS11275.
- Glycerol + NAD+ -> glycerone + H+ + NADH in the cytosol. Glycerol dehydrogenase (EC 1.1.1.6), encoded by SCS_RS06820 or SCS_RS10400 or SCS_RS16730.
- ATP + Glycerol -> ADP + Glycerol 3-phosphate + H+ in the cytosol. Glycerol Kinase (EC 2.7.1.30), encoded by SCS_RS12590.
- Dodecanoyl-ACP (n-C12:0ACP) + Glycerol 3-phosphate -> 1-acyl-sn-glycerol 3-phosphate(2-) + acyl carrier protein in the cytosol. glycerol-3-phosphate acyltransferase (C12:0) (EC 2.3.1.15), encoded by SCS_RS11430 and SCS_RS16550.
- 1-acyl-sn-glycerol 3-phosphate(2-) + Dodecanoyl-ACP (n-C12:0ACP) -> acyl carrier protein + 1,2-didodecanoyl-sn-glycerol 3-phosphate in the cytosol. 1-tetradecanoyl-sn-glycerol 3-phosphate O-acyltransferase (n-C12:0) (EC 2.3.1.51), encoded by SCS_RS14945.
- CTP + H+ + 1,2-didodecanoyl-sn-glycerol 3-phosphate -> CDP-1,2-didodecanoylglycerol + Diphosphate in the cytosol. CDP-diacylglycerol synthetase (n-C12:0) (EC 2.7.7.41), encoded by SCS_RS14200.
- CDP-1,2-didodecanoylglycerol + Glycerol 3-phosphate -> CMP + H+ + Phosphatidylglycerophosphate (didodecanoyl, n-C12:0) in the cytosol. Phosphatidylglycerol synthase (n-C12:0) (EC 2.7.8.5), encoded by SCS_RS16760.
- 1-acyl-sn-glycerol 3-phosphate(2-) + H2O -> laurate + Glycerol 3-phosphate + H+ in the cytosol. Lysophospholipase L1 (2-acylglycerophosphotidate, n-C12:0) (EC 3.1.1.5), encoded by SCS_RS04180.
- Glycerol 3-phosphate + Myristoyl-ACP (n-C14:0ACP) -> 1-tetradecanoyl-sn-glycerol 3-phosphate + acyl carrier protein in the cytosol. glycerol-3-phosphate acyltransferase (C14:0) (EC 2.3.1.15), encoded by SCS_RS11430 and SCS_RS16550.
- 1-tetradecanoyl-sn-glycerol 3-phosphate + Myristoyl-ACP (n-C14:0ACP) -> acyl carrier protein + 1,2-ditetradecanoyl-sn-glycerol 3-phosphate in the cytosol. 1-tetradecanoyl-sn-glycerol 3-phosphate O-acyltransferase (n-C14:0) (EC 2.3.1.51), encoded by SCS_RS14945.
- 1-tetradecanoyl-sn-glycerol 3-phosphate + H2O -> Glycerol 3-phosphate + H+ + tetradecanoate (n-C14:0) in the cytosol. Lysophospholipase L1 (2-acylglycerophosphotidate, n-C14:0) (EC 3.1.1.5), encoded by SCS_RS04180.
- Glycerol 3-phosphate + cis-tetradec-7-enoyl-[acyl-carrier protein] (n-C14:1) -> 1-tetradec-7-enoyl-sn-glycerol 3-phosphate + acyl carrier protein in the cytosol. glycerol-3-phosphate acyltransferase (C14:1) (EC 2.3.1.15), encoded by SCS_RS16550 and SCS_RS11430.
- 1-tetradec-7-enoyl-sn-glycerol 3-phosphate + cis-tetradec-7-enoyl-[acyl-carrier protein] (n-C14:1) -> acyl carrier protein + 1,2-ditetradec-7-enoyl-sn-glycerol 3-phosphate in the cytosol. 1-tetradec-7-enoyl-sn-glycerol 3-phosphate O-acyltransferase (n-C14:1) (EC 2.3.1.51), encoded by SCS_RS14945.
- CTP + H+ + 1,2-ditetradec-7-enoyl-sn-glycerol 3-phosphate -> CDP-1,2-ditetradec-7-enoylglycerol + Diphosphate in the cytosol. CDP-diacylglycerol synthetase (n-C14:1) (EC 2.7.7.41), encoded by SCS_RS14200.
- CDP-1,2-ditetradec-7-enoylglycerol + Glycerol 3-phosphate -> CMP + H+ + Phosphatidylglycerophosphate (ditetradec-7-enoyl, n-C14:1) in the cytosol. Phosphatidylglycerol synthase (n-C14:1) (EC 2.7.8.5), encoded by SCS_RS16760.
- 1-tetradec-7-enoyl-sn-glycerol 3-phosphate + H2O -> Glycerol 3-phosphate + H+ + tetradecenoate (n-C14:1) in the cytosol. Lysophospholipase L1 (2-acylglycerophosphotidate, n-C14:1) (EC 3.1.1.5), encoded by SCS_RS04180.
- Glycerol 3-phosphate + Palmitoyl-ACP (n-C16:0ACP) -> 1-hexadecanoyl-sn-glycerol 3-phosphate + acyl carrier protein in the cytosol. glycerol-3-phosphate acyltransferase (C16:0) (EC 2.3.1.15), encoded by SCS_RS11430 and SCS_RS16550.
- 1-hexadecanoyl-sn-glycerol 3-phosphate + Palmitoyl-CoA (n-C16:0CoA) -> CoA + 1,2-dihexadecanoyl-sn-glycerol 3-phosphate in the cytosol. palmitoyl-1-acylglycerol-3-phosphate O-acyltransferase (EC 2.3.1.51), encoded by SCS_RS14945.
- CTP + H+ + 1,2-dihexadecanoyl-sn-glycerol 3-phosphate -> CDP-1,2-dihexadecanoylglycerol + Diphosphate in the cytosol. CDP-diacylglycerol synthetase (n-C16:0) (EC 2.7.7.41), encoded by SCS_RS14200.
- CDP-1,2-dihexadecanoylglycerol + Glycerol 3-phosphate -> CMP + H+ + Phosphatidylglycerophosphate (dihexadecanoyl, n-C16:0) in the cytosol. Phosphatidylglycerol synthase (n-C16:0) (EC 2.7.8.5), encoded by SCS_RS16760.
- 1-hexadecanoyl-sn-glycerol 3-phosphate + Palmitoyl-ACP (n-C16:0ACP) -> acyl carrier protein + 1,2-dihexadecanoyl-sn-glycerol 3-phosphate in the cytosol. 1-hexadecanoyl-sn-glycerol 3-phosphate O-acyltransferase (n-C16:0) (EC 2.3.1.51), encoded by SCS_RS14945.
- 1-hexadecanoyl-sn-glycerol 3-phosphate + H2O -> Glycerol 3-phosphate + H+ + Hexadecanoate (n-C16:0) in the cytosol. Lysophospholipase L1 (2-acylglycerophosphotidate, n-C16:0) (EC 3.1.1.5), encoded by SCS_RS04180.
- Glycerol 3-phosphate + cis-hexadec-9-enoyl-[acyl-carrier protein] (n-C16:1) -> 1-hexadec-9-enoyl-sn-glycerol 3-phosphate + acyl carrier protein in the cytosol. glycerol-3-phosphate acyltransferase (C16:1) (EC 2.3.1.15), encoded by SCS_RS16550 and SCS_RS11430.
- 1-hexadec-9-enoyl-sn-glycerol 3-phosphate + cis-hexadec-9-enoyl-[acyl-carrier protein] (n-C16:1) -> acyl carrier protein + 1,2-dihexadec-9-enoyl-sn-glycerol 3-phosphate in the cytosol. 1-hexadec-7-enoyl-sn-glycerol 3-phosphate O-acyltransferase (n-C16:1) (EC 2.3.1.51), encoded by SCS_RS14945.
- CTP + H+ + 1,2-dihexadec-9-enoyl-sn-glycerol 3-phosphate -> CDP-1,2-dihexadec-9-enoylglycerol + Diphosphate in the cytosol. CDP-diacylglycerol synthetase (n-C16:1) (EC 2.7.7.41), encoded by SCS_RS14200.
- CDP-1,2-dihexadec-9-enoylglycerol + Glycerol 3-phosphate -> CMP + H+ + Phosphatidylglycerophosphate (dihexadec-9-enoyl, n-C16:1) in the cytosol. Phosphatidylglycerol synthase (n-C16:1) (EC 2.7.8.5), encoded by SCS_RS16760.
- 1-hexadec-9-enoyl-sn-glycerol 3-phosphate + H2O -> Glycerol 3-phosphate + H+ + Hexadecenoate (n-C16:1) in the cytosol. Lysophospholipase L1 (2-acylglycerophosphotidate, n-C16:1) (EC 3.1.1.5), encoded by SCS_RS04180.
- Glycerol 3-phosphate + Octadecanoyl-ACP (n-C18:0ACP) -> 1-octadecanoyl-sn-glycerol 3-phosphate + acyl carrier protein in the cytosol. glycerol-3-phosphate acyltransferase (C18:0) (EC 2.3.1.15), encoded by SCS_RS11430 and SCS_RS16550.
- 1-octadecanoyl-sn-glycerol 3-phosphate + Octadecanoyl-ACP (n-C18:0ACP) -> acyl carrier protein + 1,2-dioctadecanoyl-sn-glycerol 3-phosphate in the cytosol. 1-octadecanoyl-sn-glycerol 3-phosphate O-acyltransferase (n-C18:0) (EC 2.3.1.51), encoded by SCS_RS14945.
- H2O + 1,2-dioctadecanoyl-sn-glycerol 3-phosphate -> 1,2-Diacyl-sn-glycerol (dioctadecanoyl, n-C18:0) + phosphate in the cytosol. Phosphatidate phosphatase (n-C18:0) (EC 3.1.3.4), no gene assigned.
- 1,2-Diacyl-sn-glycerol (dioctadecanoyl, n-C18:0) + ATP -> ADP + H+ + 1,2-dioctadecanoyl-sn-glycerol 3-phosphate in the cytosol. diacylglycerol kinase (n-C18:0) (EC 2.7.1.107), encoded by SCS_RS13820.
- 1-octadecanoyl-sn-glycerol 3-phosphate + H2O -> Glycerol 3-phosphate + H+ + octadecanoate (n-C18:0) in the cytosol. Lysophospholipase L1 (2-acylglycerophosphotidate, n-C18:0) (EC 3.1.1.5), encoded by SCS_RS04180.
- Glycerol 3-phosphate + cis-octadec-11-enoyl-[acyl-carrier protein] (n-C18:1) -> 1-octadec-11-enoyl-sn-glycerol 3-phosphate + acyl carrier protein in the cytosol. glycerol-3-phosphate acyltransferase (C18:1) (EC 2.3.1.15), encoded by SCS_RS11430 and SCS_RS16550.
- 1-octadec-11-enoyl-sn-glycerol 3-phosphate + cis-octadec-11-enoyl-[acyl-carrier protein] (n-C18:1) -> acyl carrier protein + 1,2-dioctadec-11-enoyl-sn-glycerol 3-phosphate in the cytosol. 1-octadec-7-enoyl-sn-glycerol 3-phosphate O-acyltransferase (n-C18:1) (EC 2.3.1.51), encoded by SCS_RS14945.
- CTP + H+ + 1,2-dioctadec-11-enoyl-sn-glycerol 3-phosphate -> CDP-1,2-dioctadec-11-enoylglycerol + Diphosphate in the cytosol. CDP-diacylglycerol synthetase (n-C18:1) (EC 2.7.7.41), encoded by SCS_RS14200.
- CDP-1,2-dioctadec-11-enoylglycerol + Glycerol 3-phosphate -> CMP + H+ + Phosphatidylglycerophosphate (dioctadec-11-enoyl, n-C18:1) in the cytosol. Phosphatidylglycerol synthase (n-C18:1) (EC 2.7.8.5), encoded by SCS_RS16760.
- 1-octadec-11-enoyl-sn-glycerol 3-phosphate + H2O -> Glycerol 3-phosphate + H+ + octadecenoate (n-C18:1) in the cytosol. Lysophospholipase L1 (2-acylglycerophosphotidate, n-C18:1) (EC 3.1.1.5), encoded by SCS_RS04180.
- fa4coa,Anteiso-C15:0 CoA Anteisopentadecanoyl-CoA + Glycerol 3-phosphate + H+ -> 1-anteisopentadecanoyl-sn-glycerol 3-phosphate (12-methyl-tetradecanoyl, anteiso-C15) + CoA in the cytosol. anteisopentadecanoyl-glycerol-3-phosphate O-acyltransferase (EC 2.3.1.15), encoded by SCS_RS16550 and SCS_RS11430.
- 1-anteisopentadecanoyl-sn-glycerol 3-phosphate (12-methyl-tetradecanoyl, anteiso-C15) + fa4coa,Anteiso-C15:0 CoA Anteisopentadecanoyl-CoA -> CoA + H+ + 1,2-dianteisopentadecanoyl-sn-glycerol 3-phosphate (12-methyl-tetradecanoyl, anteiso-C15) in the cytosol. anteisopentadecanoyl-1-acylglycerol-3-phosphate O-acyltransferase (EC 2.3.1.51), encoded by SCS_RS14945.
- CTP + H+ + 1,2-dianteisopentadecanoyl-sn-glycerol 3-phosphate (12-methyl-tetradecanoyl, anteiso-C15) -> CDP-1,2-dianteisopentadecanoylglycerol (12-methyl-tetradecanoyl, anteiso-C15) + Diphosphate in the cytosol. anteisopentadecanoyl-phosphatidate cytidylyltransferase (EC 2.7.7.41), encoded by SCS_RS14200.
- CDP-1,2-dianteisopentadecanoylglycerol (12-methyl-tetradecanoyl, anteiso-C15) + Glycerol 3-phosphate -> CMP + H+ + Phosphatidylglycerophosphate (12-methyl-tetradecanoyl, anteiso-C15) in the cytosol. anteisopentadecanoyl-CDPdiacylglycerolsn-glycerol-3-phosphate 3-phosphatidyltransferase (EC 2.7.8.5), encoded by SCS_RS16760.
- fa12coa,Anteiso-C17:0 CoA Anteisoheptadecanoyl-CoA + Glycerol 3-phosphate -> 1-anteisoheptadecanoyl-sn-glycerol 3-phosphate (14-methyl-hexadecanoyl, anteiso-C17) + CoA in the cytosol. anteisoheptadecanoyl-glycerol-3-phosphate O-acyltransferase (EC 2.3.1.15), encoded by SCS_RS11430 and SCS_RS16550.
- 1-anteisoheptadecanoyl-sn-glycerol 3-phosphate (14-methyl-hexadecanoyl, anteiso-C17) + fa12coa,Anteiso-C17:0 CoA Anteisoheptadecanoyl-CoA -> CoA + 1,2-dianteisoheptadecanoyl-sn-glycerol 3-phosphate (14-methyl-hexadecanoyl, anteiso-C17) in the cytosol. anteisoheptadecanoyl-1-acylglycerol-3-phosphate O-acyltransferase (EC 2.3.1.51), encoded by SCS_RS14945.
- CTP + H+ + 1,2-dianteisoheptadecanoyl-sn-glycerol 3-phosphate (14-methyl-hexadecanoyl, anteiso-C17) -> CDP-1,2-dianteisoheptadecanoylglycerol (14-methyl-hexadecanoyl, anteiso-C17) + Diphosphate in the cytosol. anteisoheptadecanoyl-phosphatidate cytidylyltransferase (EC 2.7.7.41), encoded by SCS_RS14200.
- CDP-1,2-dianteisoheptadecanoylglycerol (14-methyl-hexadecanoyl, anteiso-C17) + Glycerol 3-phosphate -> CMP + H+ + Phosphatidylglycerophosphate (14-methyl-hexadecanoyl, anteiso-C17) in the cytosol. anteisoheptadecanoyl-CDPdiacylglycerolsn-glycerol-3-phosphate 3-phosphatidyltransferase (EC 2.7.8.5), encoded by SCS_RS16760.
- H2O + Phosphatidylglycerophosphate (14-methyl-hexadecanoyl, anteiso-C17) -> Phosphatidylglycerol (14-methyl-hexadecanoyl, anteiso-C17) + phosphate in the cytosol. anteisoheptadecanoyl-Phosphatidylglycerophosphate phosphohydrolase (EC 3.1.3.27), no gene assigned.
- CDP-1,2-dianteisoheptadecanoylglycerol (14-methyl-hexadecanoyl, anteiso-C17) + L-serine -> CMP + H+ + Phosphatidylserine (14-methyl-hexadecanoyl, anteiso-C17) in the cytosol. anteisoheptadecanoyl-CDPdiacylglycerol-serine O-phosphatidyltransferase (EC 2.7.8.8), no gene assigned.
- H+ + Phosphatidylserine (14-methyl-hexadecanoyl, anteiso-C17) -> CO2 + Phosphatidylethanolamine (14-methyl-hexadecanoyl, anteiso-C17) in the cytosol. anteisoheptadecanoyl-phosphatidylserine decarboxylase (EC 4.1.1.65), no gene assigned.
- H2O + 1,2-dianteisoheptadecanoyl-sn-glycerol 3-phosphate (14-methyl-hexadecanoyl, anteiso-C17) -> 1,2-Dianteisoheptadecanoyl-sn-glycerol + phosphate in the cytosol. anteisoheptadecanoyl-phosphatidic acid phosphatase (EC 3.1.3.4), no gene assigned.
- 1,2-Dianteisoheptadecanoyl-sn-glycerol + UDPglucose <-> H+ + Monoglucosyl-1,2 dianteisoheptadecanoylglycerol + UDP in the cytosol. anteisoheptadecanoyl-UDP-glucosyltransferase (monoglucosyl), no gene assigned.
- Monoglucosyl-1,2 dianteisoheptadecanoylglycerol + UDPglucose <-> Diglucosyl-1,2 dianteisoheptadecanoylglycerol + H+ + UDP in the cytosol. anteisoheptadecanoyl-UDP-glucosyltransferase (diglucosyl), no gene assigned.
- 1,2-Dianteisoheptadecanoyl-sn-glycerol + ATP -> ADP + H+ + 1,2-dianteisoheptadecanoyl-sn-glycerol 3-phosphate (14-methyl-hexadecanoyl, anteiso-C17) in the cytosol. anteisoheptadecanoyl-Diacylglycerol kinase (EC 2.7.1.107), encoded by SCS_RS13820.
- Glycerol 3-phosphate + H+ + fa1coa,Iso-C14:0 CoA Isotetradecanoyl-CoA -> 1-isotetradecanoyl-sn-glycerol 3-phosphate (12-methyl-tridecanoyl, iso-C14) + CoA in the cytosol. isotetradecanoyl-glycerol-3-phosphate O-acyltransferase (EC 2.3.1.15), encoded by SCS_RS11430 and SCS_RS16550.
- 1-isotetradecanoyl-sn-glycerol 3-phosphate (12-methyl-tridecanoyl, iso-C14) + fa1coa,Iso-C14:0 CoA Isotetradecanoyl-CoA -> CoA + H+ + 1,2-diisotetradecanoyl-sn-glycerol 3-phosphate (12-methyl-tridecanoyl, iso-C14) in the cytosol. isotetradecanoyl-1-acylglycerol-3-phosphate O-acyltransferase (EC 2.3.1.51), encoded by SCS_RS14945.
- CTP + H+ + 1,2-diisotetradecanoyl-sn-glycerol 3-phosphate (12-methyl-tridecanoyl, iso-C14) -> CDP-1,2-diisotetradecanoylglycerol (12-methyl-tridecanoyl, iso-C14) + Diphosphate in the cytosol. isotetradecanoyl-phosphatidate cytidylyltransferase (EC 2.7.7.41), encoded by SCS_RS14200.
- CDP-1,2-diisotetradecanoylglycerol (12-methyl-tridecanoyl, iso-C14) + Glycerol 3-phosphate -> CMP + H+ + Phosphatidylglycerophosphate (12-methyltridecanoyl, iso-C14) in the cytosol. isotetradecanoyl-CDPdiacylglycerolsn-glycerol-3-phosphate 3-phosphatidyltransferase (EC 2.7.8.5), encoded by SCS_RS16760.
- Glycerol 3-phosphate + H+ + fa3coa,Iso-C15:0 CoA Isopentadecanoyl-CoA -> 1-isopentadecanoyl-sn-glycerol 3-phosphate (13-methyl-tetradecanoyl, iso-C15) + CoA in the cytosol. isopentadecanoyl-glycerol-3-phosphate O-acyltransferase (EC 2.3.1.15), encoded by SCS_RS11430 and SCS_RS16550.
- 1-isopentadecanoyl-sn-glycerol 3-phosphate (13-methyl-tetradecanoyl, iso-C15) + fa3coa,Iso-C15:0 CoA Isopentadecanoyl-CoA -> CoA + H+ + 1,2-diisopentadecanoyl-sn-glycerol 3-phosphate (13-methyl-tetradecanoyl, iso-C15) in the cytosol. isopentadecanoyl-1-acylglycerol-3-phosphate O-acyltransferase (EC 2.3.1.51), encoded by SCS_RS14945.
- CTP + H+ + 1,2-diisopentadecanoyl-sn-glycerol 3-phosphate (13-methyl-tetradecanoyl, iso-C15) -> CDP-1,2-diisopentadecanoylglycerol (13-methyl-tetradecanoyl, iso-C15) + Diphosphate in the cytosol. isopentadecanoyl-phosphatidate cytidylyltransferase (EC 2.7.7.41), encoded by SCS_RS14200.
- CDP-1,2-diisopentadecanoylglycerol (13-methyl-tetradecanoyl, iso-C15) + Glycerol 3-phosphate -> CMP + H+ + Phosphatidylglycerophosphate (13-methyltetradecanoyl, iso-C15) in the cytosol. isopentadecanoyl-CDPdiacylglycerolsn-glycerol-3-phosphate 3-phosphatidyltransferase (EC 2.7.8.5), encoded by SCS_RS16760.
- Glycerol 3-phosphate + H+ + fa6coa,Iso-C16:0 CoA Isohexadecanoyl-CoA -> 1-isohexadecanoyl-sn-glycerol 3-phosphate (14-methyl-pentadecanoyl, iso-C16) + CoA in the cytosol. isohexadecanoyl-glycerol-3-phosphate O-acyltransferase (EC 2.3.1.15), encoded by SCS_RS11430 and SCS_RS16550.
- 1-isohexadecanoyl-sn-glycerol 3-phosphate (14-methyl-pentadecanoyl, iso-C16) + fa6coa,Iso-C16:0 CoA Isohexadecanoyl-CoA -> CoA + H+ + 1,2-diisohexadecanoyl-sn-glycerol 3-phosphate (14-methyl-pentadecanoyl, iso-C16) in the cytosol. isohexadecanoyl-1-acylglycerol-3-phosphate O-acyltransferase (EC 2.3.1.51), encoded by SCS_RS14945.
- CTP + H+ + 1,2-diisohexadecanoyl-sn-glycerol 3-phosphate (14-methyl-pentadecanoyl, iso-C16) -> CDP-1,2-diisohexadecanoylglycerol (14-methyl-pentadecanoyl, iso-C16) + Diphosphate in the cytosol. isohexadecanoyl-phosphatidate cytidylyltransferase (EC 2.7.7.41), encoded by SCS_RS14200.
- CDP-1,2-diisohexadecanoylglycerol (14-methyl-pentadecanoyl, iso-C16) + Glycerol 3-phosphate -> CMP + H+ + Phosphatidylglycerophosphate (14-methylpentadecanoyl, iso-C16) in the cytosol. isohexadecanoyl-CDPdiacylglycerolsn-glycerol-3-phosphate 3-phosphatidyltransferase (EC 2.7.8.5), encoded by SCS_RS16760.
- Glycerol 3-phosphate + fa11coa, Iso-C17:0 CoA Isoheptadecanoyl-CoA -> 1-isoheptadecanoyl-sn-glycerol 3-phosphate (15-methyl-hexadecanoyl, iso-C17) + CoA in the cytosol. isoheptadecanoyl-glycerol-3-phosphate O-acyltransferase (EC 2.3.1.15), encoded by SCS_RS16550 and SCS_RS11430.
- 1-isoheptadecanoyl-sn-glycerol 3-phosphate (15-methyl-hexadecanoyl, iso-C17) + fa11coa, Iso-C17:0 CoA Isoheptadecanoyl-CoA -> CoA + 1,2-diisoheptadecanoyl-sn-glycerol 3-phosphate (15-methyl-hexadecanoyl, iso-C17) in the cytosol. isoheptadecanoyl-1-acylglycerol-3-phosphate O-acyltransferase (EC 2.3.1.51), encoded by SCS_RS14945.
- CTP + H+ + 1,2-diisoheptadecanoyl-sn-glycerol 3-phosphate (15-methyl-hexadecanoyl, iso-C17) -> CDP-1,2-diisoheptadecanoylglycerol (15-methyl-hexadecanoyl, iso-C17) + Diphosphate in the cytosol. isoheptadecanoyl-phosphatidate cytidylyltransferase (EC 2.7.7.41), encoded by SCS_RS14200.
- CDP-1,2-diisoheptadecanoylglycerol (15-methyl-hexadecanoyl, iso-C17) + Glycerol 3-phosphate -> CMP + H+ + Phosphatidylglycerophosphate (15-methyl-hexadecanoyl, iso-C17) in the cytosol. isoheptadecanoyl-CDPdiacylglycerolsn-glycerol-3-phosphate 3-phosphatidyltransferase (EC 2.7.8.5), encoded by SCS_RS16760.
- H2O + Phosphatidylglycerophosphate (15-methyl-hexadecanoyl, iso-C17) -> Phosphatidylglycerol (15-methyl-hexadecanoyl, iso-C17) + phosphate in the cytosol. isoheptadecanoyl-Phosphatidylglycerophosphate phosphohydrolase (EC 3.1.3.27), no gene assigned.
- CDP-1,2-diisoheptadecanoylglycerol (15-methyl-hexadecanoyl, iso-C17) + L-serine -> CMP + H+ + Phosphatidylserine (15-methyl-hexadecanoyl, iso-C17) in the cytosol. isoheptadecanoyl-CDPdiacylglycerol-serine O-phosphatidyltransferase (EC 2.7.8.8), no gene assigned.
- H+ + Phosphatidylserine (15-methyl-hexadecanoyl, iso-C17) -> CO2 + Phosphatidylethanolamine (15-methyl-hexadecanoyl, iso-C17) in the cytosol. isoheptadecanoyl-phosphatidylserine decarboxylase (EC 4.1.1.65), no gene assigned.
- H2O + 1,2-diisoheptadecanoyl-sn-glycerol 3-phosphate (15-methyl-hexadecanoyl, iso-C17) -> 1,2-Diisoheptadecanoyl-sn-glycerol + phosphate in the cytosol. isoheptadecanoyl-phosphatidic acid phosphatase (EC 3.1.3.4), no gene assigned.
- 1,2-Diisoheptadecanoyl-sn-glycerol + ATP -> ADP + H+ + 1,2-diisoheptadecanoyl-sn-glycerol 3-phosphate (15-methyl-hexadecanoyl, iso-C17) in the cytosol. isoheptadecanoyl-Diacylglycerol kinase (EC 2.7.1.107), encoded by SCS_RS13820.
- CTP + Glycerol 3-phosphate + H+ -> CDPglycerol + Diphosphate in the cytosol. glycerol-3-phosphate cytidylyltransferase (EC 2.7.7.39), encoded by SCS_RS09185.
- Glycerol 3-phosphate + NAD+ <-> Dihydroxyacetone phosphate + H+ + NADH in the cytosol. Glycerol-3-Phosphate Dehydrogenase (NAD) (EC 1.1.1.94), encoded by SCS_RS11930.
- Dihydroxyacetone phosphate + H2O -> glycerone + phosphate in the cytosol. Alkaline Phosphatase (EC 3.1.3.1), encoded by SCS_RS15965.
- Glycerol 3-phosphate + NADP+ -> Dihydroxyacetone phosphate + H+ + NADPH in the cytosol. glycerol-3-phosphate dehydrogenase (NADP) (EC 1.1.1.94), encoded by SCS_RS11930.
- Glycerol 3-phosphate + O2 -> Dihydroxyacetone phosphate + Hydrogen peroxide in the cytosol. glycerol 3 phosphate oxidase (EC 1.1.3.21), encoded by SCS_RS12585.
- CDP-1,2-dioctadecanoylglycerol + L-serine -> CMP + H+ + phosphatidylserine (dioctadecanoyl, n-C18:0) in the cytosol. Phosphatidylserine syntase (n-C18:0) (EC 2.7.8.8), no gene assigned.
- H+ + phosphatidylserine (dioctadecanoyl, n-C18:0) -> CO2 + phosphatidylethanolamine (dioctadecanoyl, n-C18:0) in the cytosol. Phosphatidylserine decarboxylase (n-C18:0) (EC 4.1.1.65), no gene assigned.
- Acetyl-CoA + H2O + 2,3,4,5-Tetrahydrodipicolinate <-> N Acetyl L 2 amino 6 oxopimelate + CoA in the cytosol. apolipoprotein N acyl transferase (EC 2.3.1.-), encoded by 1157376.3.1650.peg.
- ATP + CoA + Pimelate -> AMP + Pimeloyl-CoA + Diphosphate in the cytosol. 6-carboxyhexanoate-CoA ligase (EC 6.2.1.14), no gene assigned.
- 1,2-Diacyl-sn-glycerol (didodecanoyl, n-C12:0) + ATP -> ADP + H+ + 1,2-didodecanoyl-sn-glycerol 3-phosphate in the cytosol. diacylglycerol kinase (n-C12:0) (EC 2.7.1.107), encoded by SCS_RS13820.
- 1,2-Diacyl-sn-glycerol (ditetradecanoyl, n-C14:0) + ATP -> ADP + H+ + 1,2-ditetradecanoyl-sn-glycerol 3-phosphate in the cytosol. diacylglycerol kinase (n-C14:0) (EC 2.7.1.107), encoded by SCS_RS13820.
- 1,2-Diacyl-sn-glycerol (ditetradec-7-enoyl, n-C14:1) + ATP -> ADP + H+ + 1,2-ditetradec-7-enoyl-sn-glycerol 3-phosphate in the cytosol. diacylglycerol kinase (n-C14:1) (EC 2.7.1.107), encoded by SCS_RS13820.
- 1,2-Diacyl-sn-glycerol (dihexadecanoyl, n-C16:0) + ATP -> ADP + H+ + 1,2-dihexadecanoyl-sn-glycerol 3-phosphate in the cytosol. diacylglycerol kinase (n-C16:0) (EC 2.7.1.107), encoded by SCS_RS13820.
- 1,2-Diacyl-sn-glycerol (dihexadec-9-enoyl, n-C16:1) + ATP -> ADP + H+ + 1,2-dihexadec-9-enoyl-sn-glycerol 3-phosphate in the cytosol. diacylglycerol kinase (n-C16:1) (EC 2.7.1.107), encoded by SCS_RS13820.
- 1,2-Diacyl-sn-glycerol (dioctadec-11-enoyl, n-C18:1) + ATP -> ADP + H+ + 1,2-dioctadec-11-enoyl-sn-glycerol 3-phosphate in the cytosol. diacylglycerol kinase (n-C18:1) (EC 2.7.1.107), encoded by SCS_RS13820.
- sn-Glycero-3-phosphocholine + H2O -> Choline + Glycerol 3-phosphate + H+ in the cytosol. Glycerophosphodiester Phosphodiesterase (Glycerophosphocholine) (EC 3.1.4.2, 3.1.4.46), encoded by SCS_RS06335 or SCS_RS13145 or SCS_RS12475.
- 1,2-Dianteisopentadecanoyl-sn-glycerol + ATP -> ADP + H+ + 1,2-dianteisopentadecanoyl-sn-glycerol 3-phosphate (12-methyl-tetradecanoyl, anteiso-C15) in the cytosol. anteisopentadecanoyl-Diacylglycerol kinase (EC 2.7.1.107), encoded by SCS_RS13820.
- 1,2-Diisohexadecanoyl-sn-glycerol + ATP -> ADP + H+ + 1,2-diisohexadecanoyl-sn-glycerol 3-phosphate (14-methyl-pentadecanoyl, iso-C16) in the cytosol. isohexadecanoyl-Diacylglycerol kinase (EC 2.7.1.107), encoded by SCS_RS13820.
- 1,2-Diisopentadecanoyl-sn-glycerol + ATP -> ADP + H+ + 1,2-diisopentadecanoyl-sn-glycerol 3-phosphate (13-methyl-tetradecanoyl, iso-C15) in the cytosol. isopentadecanoyl-Diacylglycerol kinase (EC 2.7.1.107), encoded by SCS_RS13820.
- 1,2-Diisotetradecanoyl-sn-glycerol + ATP -> ADP + H+ + 1,2-diisotetradecanoyl-sn-glycerol 3-phosphate (12-methyl-tridecanoyl, iso-C14) in the cytosol. isotetradecanoyl-Diacylglycerol kinase (EC 2.7.1.107), encoded by SCS_RS13820.
- 1-Acyl-sn-glycero-3-phosphoethanolamine (n-C12:0) + H2O -> laurate + sn-Glycero-3-phosphoethanolamine + H+ in the cytosol. Lysophospholipase L1 (2-acylglycerophosphoethanolamine, n-C12:0) (EC 3.1.1.5), encoded by SCS_RS04180.
- sn-Glycero-3-phosphoethanolamine + H2O -> Ethanolamine + Glycerol 3-phosphate + H+ in the cytosol. Glycerophosphodiester phosphodiesterase (Glycerophosphoethanolamine) (EC 3.1.4.46), encoded by SCS_RS06335 or SCS_RS13145 or SCS_RS12475.
- 1-Acyl-sn-glycero-3-phosphoethanolamine (n-C14:0) + H2O -> sn-Glycero-3-phosphoethanolamine + H+ + tetradecanoate (n-C14:0) in the cytosol. Lysophospholipase L1 (2-acylglycerophosphoethanolamine, n-C14:0) (EC 3.1.1.5), encoded by SCS_RS04180.
- 1-Acyl-sn-glycero-3-phosphoethanolamine (n-C14:1) + H2O -> sn-Glycero-3-phosphoethanolamine + H+ + tetradecenoate (n-C14:1) in the cytosol. Lysophospholipase L1 (2-acylglycerophosphoethanolamine, n-C14:1) (EC 3.1.1.5), encoded by SCS_RS04180.
- 1-Acyl-sn-glycero-3-phosphoethanolamine (n-C16:0) + H2O -> sn-Glycero-3-phosphoethanolamine + H+ + Hexadecanoate (n-C16:0) in the cytosol. Lysophospholipase L1 (2-acylglycerophosphoethanolamine, n-C16:0) (EC 3.1.1.5), encoded by SCS_RS04180.
- 1-Acyl-sn-glycero-3-phosphoethanolamine (n-C16:1) + H2O -> sn-Glycero-3-phosphoethanolamine + H+ + Hexadecenoate (n-C16:1) in the cytosol. Lysophospholipase L1 (2-acylglycerophosphoethanolamine, n-C16:1) (EC 3.1.1.5), encoded by SCS_RS04180.
- 1-Acyl-sn-glycero-3-phosphoethanolamine (n-C18:0) + H2O -> sn-Glycero-3-phosphoethanolamine + H+ + octadecanoate (n-C18:0) in the cytosol. Lysophospholipase L1 (2-acylglycerophosphoethanolamine, n-C18:0) (EC 3.1.1.5), encoded by SCS_RS04180.
- 1-Acyl-sn-glycero-3-phosphoethanolamine (n-C18:1) + H2O -> sn-Glycero-3-phosphoethanolamine + H+ + octadecenoate (n-C18:1) in the cytosol. Lysophospholipase L1 (2-acylglycerophosphoethanolamine, n-C18:1) (EC 3.1.1.5), encoded by SCS_RS04180.
- 1-Acyl-sn-glycero-3-phosphoglycerol (n-C12:0) + H2O -> laurate + Glycerophosphoglycerol + H+ in the cytosol. Lysophospholipase L1 (2-acylglycerophosphoglycerol, n-C12:0) (EC 3.1.1.5), encoded by SCS_RS04180.
- Glycerophosphoglycerol + H2O -> Glycerol 3-phosphate + Glycerol + H+ in the cytosol. Glycerophosphodiester phosphodiesterase (Glycerophosphoglycerol) (EC 3.1.4.46), encoded by SCS_RS06335 or SCS_RS13145 or SCS_RS12475.
- 1-Acyl-sn-glycero-3-phosphoglycerol (n-C14:0) + H2O -> Glycerophosphoglycerol + H+ + tetradecanoate (n-C14:0) in the cytosol. Lysophospholipase L1 (2-acylglycerophosphoglycerol, n-C14:0) (EC 3.1.1.5), encoded by SCS_RS04180.
- 1-Acyl-sn-glycero-3-phosphoglycerol (n-C14:1) + H2O -> Glycerophosphoglycerol + H+ + tetradecenoate (n-C14:1) in the cytosol. Lysophospholipase L1 (2-acylglycerophosphoglycerol, n-C14:1) (EC 3.1.1.5), encoded by SCS_RS04180.
- 1-Acyl-sn-glycero-3-phosphoglycerol (n-C16:0) + H2O -> Glycerophosphoglycerol + H+ + Hexadecanoate (n-C16:0) in the cytosol. Lysophospholipase L1 (2-acylglycerophosphoglycerol, n-C16:0) (EC 3.1.1.5), encoded by SCS_RS04180.
- 1-Acyl-sn-glycero-3-phosphoglycerol (n-C16:1) + H2O -> Glycerophosphoglycerol + H+ + Hexadecenoate (n-C16:1) in the cytosol. Lysophospholipase L1 (2-acylglycerophosphoglycerol, n-C16:1) (EC 3.1.1.5), encoded by SCS_RS04180.
- 1-Acyl-sn-glycero-3-phosphoglycerol (n-C18:0) + H2O -> Glycerophosphoglycerol + H+ + octadecanoate (n-C18:0) in the cytosol. Lysophospholipase L1 (2-acylglycerophosphoglycerol, n-C18:0) (EC 3.1.1.5), encoded by SCS_RS04180.
- 1-Acyl-sn-glycero-3-phosphoglycerol (n-C18:1) + H2O -> Glycerophosphoglycerol + H+ + octadecenoate (n-C18:1) in the cytosol. Lysophospholipase L1 (2-acylglycerophosphoglycerol, n-C18:1) (EC 3.1.1.5), encoded by SCS_RS04180.
- 2-dodecanoyl-sn-glycerol 3-phosphate + H2O -> laurate + Glycerol 3-phosphate + 2 H+ in the cytosol. Lysophospholipase L2 (2-acylglycerophosphotidate, n-C12:0) (EC 3.1.1.5), encoded by SCS_RS04180.
- 2-tetradecanoyl-sn-glycerol 3-phosphate + H2O -> Glycerol 3-phosphate + 2 H+ + tetradecanoate (n-C14:0) in the cytosol. Lysophospholipase L2 (2-acylglycerophosphotidate, n-C14:0) (EC 3.1.1.5), encoded by SCS_RS04180.
- 2-tetradec-7-enoyl-sn-glycerol 3-phosphate + H2O -> Glycerol 3-phosphate + 2 H+ + tetradecenoate (n-C14:1) in the cytosol. Lysophospholipase L2 (2-acylglycerophosphotidate, n-C14:1) (EC 3.1.1.5), encoded by SCS_RS04180.
- 2-hexadecanoyl-sn-glycerol 3-phosphate + H2O -> Glycerol 3-phosphate + 2 H+ + Hexadecanoate (n-C16:0) in the cytosol. Lysophospholipase L2 (2-acylglycerophosphotidate, n-C16:0) (EC 3.1.1.5), encoded by SCS_RS04180.
- 2-hexadec-9-enoyl-sn-glycerol 3-phosphate + H2O -> Glycerol 3-phosphate + 2 H+ + Hexadecenoate (n-C16:1) in the cytosol. Lysophospholipase L2 (2-acylglycerophosphotidate, n-C16:1) (EC 3.1.1.5), encoded by SCS_RS04180.
- 2-octadecanoyl-sn-glycerol 3-phosphate + H2O -> Glycerol 3-phosphate + 2 H+ + octadecanoate (n-C18:0) in the cytosol. Lysophospholipase L2 (2-acylglycerophosphotidate, n-C18:0) (EC 3.1.1.5), encoded by SCS_RS04180.
- 2-octadec-11-enoyl-sn-glycerol 3-phosphate + H2O -> Glycerol 3-phosphate + 2 H+ + octadecenoate (n-C18:1) in the cytosol. Lysophospholipase L2 (2-acylglycerophosphotidate, n-C18:1) (EC 3.1.1.5), encoded by SCS_RS04180.
- 2-Acyl-sn-glycero-3-phosphoethanolamine (n-C12:0) + H2O -> laurate + sn-Glycero-3-phosphoethanolamine + H+ in the cytosol. Lysophospholipase L2 (2-acylglycerophosphoethanolamine, n-C12:0) (EC 3.1.1.5), encoded by SCS_RS04180.
- 2-Acyl-sn-glycero-3-phosphoethanolamine (n-C14:0) + H2O -> sn-Glycero-3-phosphoethanolamine + H+ + tetradecanoate (n-C14:0) in the cytosol. Lysophospholipase L2 (2-acylglycerophosphoethanolamine, n-C14:0) (EC 3.1.1.5), encoded by SCS_RS04180.
- 2-Acyl-sn-glycero-3-phosphoethanolamine (n-C14:1) + H2O -> sn-Glycero-3-phosphoethanolamine + H+ + tetradecenoate (n-C14:1) in the cytosol. Lysophospholipase L2 (2-acylglycerophosphoethanolamine, n-C14:1) (EC 3.1.1.5), encoded by SCS_RS04180.
- 2-Acyl-sn-glycero-3-phosphoethanolamine (n-C16:0) + H2O -> sn-Glycero-3-phosphoethanolamine + H+ + Hexadecanoate (n-C16:0) in the cytosol. Lysophospholipase L2 (2-acylglycerophosphoethanolamine, n-C16:0) (EC 3.1.1.5), encoded by SCS_RS04180.
- 2-Acyl-sn-glycero-3-phosphoethanolamine (n-C16:1) + H2O -> sn-Glycero-3-phosphoethanolamine + H+ + Hexadecenoate (n-C16:1) in the cytosol. Lysophospholipase L2 (2-acylglycerophosphoethanolamine, n-C16:1) (EC 3.1.1.5), encoded by SCS_RS04180.
- 2-Acyl-sn-glycero-3-phosphoethanolamine (n-C18:0) + H2O -> sn-Glycero-3-phosphoethanolamine + H+ + octadecanoate (n-C18:0) in the cytosol. Lysophospholipase L2 (2-acylglycerophosphoethanolamine, n-C18:0) (EC 3.1.1.5), encoded by SCS_RS04180.
- 2-Acyl-sn-glycero-3-phosphoethanolamine (n-C18:1) + H2O -> sn-Glycero-3-phosphoethanolamine + H+ + octadecenoate (n-C18:1) in the cytosol. Lysophospholipase L2 (2-acylglycerophosphoethanolamine, n-C18:1) (EC 3.1.1.5), encoded by SCS_RS04180.
- 2-Acyl-sn-glycero-3-phosphoglycerol (n-C12:0) + H2O -> laurate + Glycerophosphoglycerol + H+ in the cytosol. Lysophospholipase L2 (2-acylglycerophosphoglycerol, n-C12:0) (EC 3.1.1.5), encoded by SCS_RS04180.
- 2-Acyl-sn-glycero-3-phosphoglycerol (n-C14:0) + H2O -> Glycerophosphoglycerol + H+ + tetradecanoate (n-C14:0) in the cytosol. Lysophospholipase L2 (2-acylglycerophosphoglycerol, n-C14:0) (EC 3.1.1.5), encoded by SCS_RS04180.
- 2-Acyl-sn-glycero-3-phosphoglycerol (n-C14:1) + H2O -> Glycerophosphoglycerol + H+ + tetradecenoate (n-C14:1) in the cytosol. Lysophospholipase L2 (2-acylglycerophosphoglycerol, n-C14:1) (EC 3.1.1.5), encoded by SCS_RS04180.
- 2-Acyl-sn-glycero-3-phosphoglycerol (n-C16:0) + H2O -> Glycerophosphoglycerol + H+ + Hexadecanoate (n-C16:0) in the cytosol. Lysophospholipase L2 (2-acylglycerophosphoglycerol, n-C16:0) (EC 3.1.1.5), encoded by SCS_RS04180.
- 2-Acyl-sn-glycero-3-phosphoglycerol (n-C16:1) + H2O -> Glycerophosphoglycerol + H+ + Hexadecenoate (n-C16:1) in the cytosol. Lysophospholipase L2 (2-acylglycerophosphoglycerol, n-C16:1) (EC 3.1.1.5), encoded by SCS_RS04180.
- 2-Acyl-sn-glycero-3-phosphoglycerol (n-C18:0) + H2O -> Glycerophosphoglycerol + H+ + octadecanoate (n-C18:0) in the cytosol. Lysophospholipase L2 (2-acylglycerophosphoglycerol, n-C18:0) (EC 3.1.1.5), encoded by SCS_RS04180.
- 2-Acyl-sn-glycero-3-phosphoglycerol (n-C18:1) + H2O -> Glycerophosphoglycerol + H+ + octadecenoate (n-C18:1) in the cytosol. Lysophospholipase L2 (2-acylglycerophosphoglycerol, n-C18:1) (EC 3.1.1.5), encoded by SCS_RS04180.